One subsystem of Gut microbiome atlas model msp_1046, a genome-scale metabolic model of Clostridium tertium (metagenomic species pangenome msp_1046): 4 reactions.
The model file names no subsystems; reactions are grouped by the subsystem or pathway that their identifiers have in BiGG, VMH, KEGG or MetaCyc, so a group may be only a fragment of its pathway.

1. L-Glutamate racemase, EC 5.1.1.3
   L-Glutamate ⇌ D-Glutamate  (cytosol)

2. UDP-N-acetylmuramoyl-L-alanine:D-glutamate ligase(ADP-forming), EC 6.3.2.9
   ATP + D-Glutamate + UDP-N-acetylmuramoyl-L-alanine → ADP + Phosphate + H+ + UDP-N-acetylmuramoyl-L-alanyl-D-glutamate  (cytosol)

3. D-Glutamine amidohydrolase, EC 3.5.1.2, 3.5.1.35, 3.5.1.38
   H2O + D-Glutamine → NH3 + D-Glutamate  (cytosol)

4. UDP-N-acetylmuramate:L-alanine ligase (ADP-forming), EC 6.3.2.8
   ATP + L-Alanine + UDP-MurNAc → ADP + Phosphate + H+ + UDP-N-acetylmuramoyl-L-alanine  (cytosol)

Subsystem: D-Glutamine and D-glutamate metabolism